One subsystem of Lactobacillus plantarum strain Zhang-LL (Tjmoutinho/Lactobacillus), a genome-scale metabolic model of Lactiplantibacillus plantarum: 9 reactions and 11 genes.
The model file names no subsystems; reactions are grouped by the subsystem or pathway that their identifiers have in BiGG, VMH, KEGG or MetaCyc, so a group may be only a fragment of its pathway.

reaction | equation | compartment | EC | gene rule | PMID
ATP:(R)-mevalonate 5-phosphotransferase | ATP + Mevalonic acid ⇌ ADP + H+ + 5-phosphomevalonate | cytosol | 2.7.1.36 | 1590_._185_._peg_._1367 or 1590_._185_._peg_._160 | -
ATP:(R)-5-phosphomevalonate phosphotransferase | ATP + H+ + 5-phosphomevalonate ⇌ ADP + 5-diphosphomevalonate | cytosol | 2.7.4.2 | 1590_._185_._peg_._1365 | -
ATP:(R)-5-diphosphomevalonate carboxy-lyase (adding ATP; isopentenyl-diphosphate-forming) | ATP + 5-diphosphomevalonate → ADP + Phosphate + CO2 + Isopentenyldiphosphate | cytosol | 4.1.1.33 | 1590_._185_._peg_._1366 | -
trans,trans-Farnesyl-diphosphate:isopentenyl-diphosphate farnesyltranstransferase | Isopentenyldiphosphate + Farnesyldiphosphate → PPi + H+ + Geranylgeranyl diphosphate | cytosol | 2.5.1.29 | (1590_._185_._peg_._820 or 1590_._185_._peg_._897) or 1590_._185_._peg_._821 | -
Isopentenyl-diphosphate delta3-delta2-isomerase | Isopentenyldiphosphate ⇌ DMAPP | cytosol | 5.3.3.2 | 1590_._185_._peg_._1364 | -
Dimethylallyl-diphosphate:isopentenyl-diphosphate | Isopentenyldiphosphate + DMAPP → PPi + H+ + Geranyldiphosphate | cytosol | 2.5.1.1 | 1590_._185_._peg_._1247 | -
Geranyl-diphosphate:isopentenyl-diphosphate geranyltrans-transferase | Isopentenyldiphosphate + Geranyldiphosphate → PPi + H+ + Farnesyldiphosphate | cytosol | 2.5.1.10 | 1590_._185_._peg_._1247 or 1590_._185_._peg_._1247 | -
Undecaprenyl diphosphate synthase | 8 Isopentenyldiphosphate + Farnesyldiphosphate ⇌ 8 PPi + 8 H+ + Bactoprenyl diphosphate | cytosol | 2.5.1.31 | 1590_._185_._peg_._1642 | -
(R)-Mevalonate:NAD+ oxidoreductase (CoA-acetylating) | 2 NAD + CoA + Mevalonic acid ⇌ 2 NADH + 2 H+ + HMG-CoA | cytosol | 1.1.1.88 | 1590_._185_._peg_._355 | -

Subsystem: Terpenoid backbone biosynthesis